Pathway: Nucleotide metabolism - Selenomonas dianae
KEGG pathway sdia01232
Organism: Selenomonas dianae (Prokaryotes > Bacteria > other Bacillota > Selenomonas)
Derived from the reference map by orthology, which does not show that the pathway is active here.
Class: Pathway map

## Guanine ribonucleotide biosynthesis, IMP => GDP,GTP (module M00050, complete in this genome)
Step 1: IMP => Xanthosine 5'-phosphate. IMP + NAD+ + H2O <=> Xanthosine 5'-phosphate + NADH + H+ (R01130, EC 1.1.1.205). Catalysed by IMP dehydrogenase: QU667_04490.
Step 2: Xanthosine 5'-phosphate => GMP. ATP + Xanthosine 5'-phosphate + Ammonia <=> AMP + Diphosphate + GMP (R01230, EC 6.3.5.2). Catalysed by GMP synthase (glutamine-hydrolysing): guaA (QU667_05115). Alternatively: ATP + Xanthosine 5'-phosphate + L-Glutamine + H2O <=> AMP + Diphosphate + GMP + L-Glutamate (R01231, EC 6.3.5.2). Catalysed by GMP synthase (glutamine-hydrolysing): guaA.
Step 3: GMP <=> GDP. ATP + GMP <=> ADP + GDP (R00332, EC 2.7.4.8). Catalysed by guanylate kinase: gmk (QU667_08950).
Step 4: GDP <=> GTP. ATP + GDP <=> ADP + GTP (R00330, EC 2.7.4.6). Catalysed by nucleoside-diphosphate kinase: ndk (QU667_09240).

## Pyrimidine ribonucleotide biosynthesis, UMP => UDP/UTP,CDP/CTP (module M00052, complete in this genome)
Step 1: UMP <=> UDP. ATP + UMP <=> ADP + UDP (R00158, EC 2.7.4.22). Catalysed by uridylate kinase: pyrH (QU667_07485).
Step 2: UDP <=> UTP. ATP + UDP <=> ADP + UTP (R00156, EC 2.7.4.6). Catalysed by nucleoside-diphosphate kinase: ndk.
Step 3: UTP => CTP. ATP + UTP + Ammonia <=> ADP + Orthophosphate + CTP (R00571, EC 6.3.4.2). Catalysed by CTP synthase: QU667_03460. Alternatively: ATP + UTP + L-Glutamine + H2O <=> ADP + Orthophosphate + CTP + L-Glutamate (R00573, EC 6.3.4.2). Catalysed by CTP synthase: QU667_03460.
Step 4: CTP <=> CDP. ATP + CDP <=> ADP + CTP (R00570, EC 2.7.4.6). Catalysed by nucleoside-diphosphate kinase: ndk.

## Adenine ribonucleotide biosynthesis, IMP => ADP,ATP (module M00049, complete in this genome)
Step 1: IMP => N6-(1,2-Dicarboxyethyl)-AMP. GTP + IMP + L-Aspartate <=> GDP + Orthophosphate + N6-(1,2-Dicarboxyethyl)-AMP (R01135, EC 6.3.4.4). Catalysed by adenylosuccinate synthase: QU667_01420.
Step 2: N6-(1,2-Dicarboxyethyl)-AMP => AMP. N6-(1,2-Dicarboxyethyl)-AMP <=> Fumarate + AMP (R01083, EC 4.3.2.2). Catalysed by adenylosuccinate lyase: purB (QU667_01425).
Step 3: AMP <=> ADP. ATP + AMP <=> 2 ADP (R00127, EC 2.7.4.3). Catalysed by adenylate kinase: QU667_09020.
Step 4: ADP <=> ATP. ATP + NDP <=> ADP + Nucleoside triphosphate (R00331, EC 2.7.4.6). Catalysed by nucleoside-diphosphate kinase: ndk.

## Pyrimidine deoxyribonucleotide biosynthesis, UDP => dTTP (module M00938, partly present)
Step 1: UDP <=> dUDP. Reaction R02018. No gene is listed for this step.
Step 2: dUDP <=> dUTP. ATP + dUDP <=> ADP + dUTP (R02331, EC 2.7.4.6). Catalysed by nucleoside-diphosphate kinase: ndk.
Step 3: dUTP => dUMP. dUTP + H2O <=> dUMP + Diphosphate (R02100, EC 3.6.1.23). Catalysed by dUTP diphosphatase: QU667_07815.
Step 4: dUMP => dTMP. 5,10-Methylenetetrahydrofolate + dUMP + NADPH + H+ <=> Tetrahydrofolate + dTMP + NADP+ (R06613, EC 2.1.1.148). Catalysed by thymidylate synthase (FAD): thyX (QU667_07300).
Step 5: dTMP => dTDP. ATP + dTMP <=> ADP + dTDP (R02094, EC 2.7.4.9). Catalysed by dTMP kinase: QU667_02385.
Step 6: dTDP <=> dTTP. ATP + dTDP <=> ADP + dTTP (R02093, EC 2.7.4.6). Catalysed by nucleoside-diphosphate kinase: ndk.

## Deoxyribonucleotide biosynthesis, ADP/GDP/CDP/UDP => dATP/dGTP/dCTP/dUTP (module M00053, partly present)
Step 1: ADP => dADP. Reaction R02017. No gene is listed for this step.
Step 2: dADP <=> dATP. ATP + dADP <=> ADP + dATP (R01137, EC 2.7.4.6). Catalysed by nucleoside-diphosphate kinase: ndk.
Step 3: New starting compound: GDP => dGDP. Reaction R02019. No gene is listed for this step.
Step 4: dGDP <=> dGTP. ATP + dGDP <=> ADP + dGTP (R01857, EC 2.7.4.6). Catalysed by nucleoside-diphosphate kinase: ndk.
Step 5: New starting compound: CDP => dCDP. Reaction R02024. No gene is listed for this step.
Step 6: dCDP <=> dCTP. ATP + dCDP <=> ADP + dCTP (R02326, EC 2.7.4.6). Catalysed by nucleoside-diphosphate kinase: ndk.
Step 7: New starting compound: UDP <=> dUDP. Reaction R02018. No gene is listed for this step.
Step 8: dUDP <=> dUTP. Reaction R02331 (ndk), as in step 2 of module M00938.

## Adenine ribonucleotide degradation, AMP => Urate (module M00958, partly present)
Step 1: AMP => IMP. Reaction R00181. No gene is listed for this step.
Step 2: IMP => Inosine. IMP + H2O <=> Inosine + Orthophosphate (R01126, EC 3.1.3.5). Catalysed by 5'/3'-nucleotidase: surE (QU667_06405).
Step 3: From the substrate of step 1: AMP => Adenosine. AMP + H2O <=> Adenosine + Orthophosphate (R00183, EC 3.1.3.5). Catalysed by 5'/3'-nucleotidase: surE.
Step 4: Adenosine => Inosine. Adenosine + H2O <=> Inosine + Ammonia (R01560, EC 3.5.4.4). Catalysed by purine-nucleoside/S-methyl-5'-thioadenosine phosphorylase / adenosine deaminase: pgeF (QU667_07790).
Step 5: Inosine <=> Hypoxanthine. Inosine + Orthophosphate <=> Hypoxanthine + alpha-D-Ribose 1-phosphate (R01863, EC 2.4.2.1). Catalysed by purine-nucleoside phosphorylase: deoD (QU667_08260), deoD (QU667_10690); purine-nucleoside/S-methyl-5'-thioadenosine phosphorylase / adenosine deaminase: pgeF.
Step 6: Hypoxanthine => Xanthine. Reaction R01768 or R01769. No gene is listed for this step.
Step 7: Xanthine => Urate. Reaction R02103 or R02107. No gene is listed for this step.

## Guanine ribonucleotide degradation, GMP => Urate (module M00959, partly present)
Step 1: GMP => Guanosine. GMP + H2O <=> Guanosine + Orthophosphate (R01227, EC 3.1.3.5). Catalysed by 5'/3'-nucleotidase: surE.
Step 2: Guanosine <=> Guanine. Guanosine + Orthophosphate <=> Guanine + alpha-D-Ribose 1-phosphate (R02147, EC 2.4.2.1). Catalysed by purine-nucleoside phosphorylase: deoD; purine-nucleoside/S-methyl-5'-thioadenosine phosphorylase / adenosine deaminase: pgeF.
Step 3: Guanine => Xanthine. Reaction R01676. No gene is listed for this step.
Step 4: Xanthine => Urate. Reaction R02103 or R02107. No gene is listed for this step.

## Further reactions
Adenine <=> AMP. AMP + Diphosphate <=> Adenine + 5-Phospho-alpha-D-ribose 1-diphosphate (R00190, EC 2.4.2.7). Catalysed by adenine phosphoribosyltransferase: QU667_07975.
Hypoxanthine => IMP. IMP + Diphosphate <=> Hypoxanthine + 5-Phospho-alpha-D-ribose 1-diphosphate (R01132, EC 2.4.2.8). Catalysed by hypoxanthine phosphoribosyltransferase: hpt (QU667_03505).
dGTP => Deoxyguanosine. dGTP + H2O <=> Deoxyguanosine + Triphosphate (R01856, EC 3.1.5.1). Catalysed by dGTPase: QU667_10485.
dGMP => Deoxyguanosine. dGMP + H2O <=> Deoxyguanosine + Orthophosphate (R01968, EC 3.1.3.5). Catalysed by 5'/3'-nucleotidase: surE.
Deoxyguanosine <=> Guanine. Deoxyguanosine + Orthophosphate <=> Guanine + 2-Deoxy-D-ribose 1-phosphate (R01969, EC 2.4.2.1). Catalysed by purine-nucleoside phosphorylase: deoD.
Guanine => GMP. GMP + Diphosphate <=> Guanine + 5-Phospho-alpha-D-ribose 1-diphosphate (R01229, EC 2.4.2.8). Catalysed by hypoxanthine phosphoribosyltransferase: hpt.
dGMP <=> dGDP. ATP + dGMP <=> ADP + dGDP (R02090, EC 2.7.4.8). Catalysed by guanylate kinase: gmk.
Uracil => UMP. UMP + Diphosphate <=> Uracil + 5-Phospho-alpha-D-ribose 1-diphosphate (R00966, EC 2.4.2.9). Catalysed by uracil phosphoribosyltransferase: upp (QU667_07700); pyrimidine operon attenuation protein / uracil phosphoribosyltransferase: pyrR (QU667_07750).
UMP => Uridine. UMP + H2O <=> Uridine + Orthophosphate (R00963, EC 3.1.3.5). Catalysed by 5'/3'-nucleotidase: surE.
Uridine => UMP. ATP + Uridine <=> ADP + UMP (R00964, EC 2.7.1.48). Catalysed by uridine kinase: QU667_05760.
Uridine => UMP. GTP + Uridine <=> GDP + UMP (R00968, EC 2.7.1.48). Catalysed by uridine kinase: QU667_05760.
Uridine <=> Uracil. Uridine + Orthophosphate <=> Uracil + alpha-D-Ribose 1-phosphate (R01876, EC 2.4.2.2). Catalysed by pyrimidine-nucleoside phosphorylase: QU667_10675.
CMP => Cytidine. CMP + H2O <=> Cytidine + Orthophosphate (R00511, EC 3.1.3.5). Catalysed by 5'/3'-nucleotidase: surE.
Cytidine => CMP. ATP + Cytidine <=> ADP + CMP (R00513, EC 2.7.1.48). Catalysed by uridine kinase: QU667_05760.
CMP <=> CDP. ATP + CMP <=> ADP + CDP (R00512, EC 2.7.4.25). Catalysed by CMP/dCMP kinase: cmk (QU667_05720).
Cytidine => CMP. GTP + Cytidine <=> GDP + CMP (R00517, EC 2.7.1.48). Catalysed by uridine kinase: QU667_05760.
Cytidine => Uridine. Cytidine + H2O <=> Uridine + Ammonia (R01878, EC 3.5.4.5). Catalysed by cytidine deaminase: QU667_09730.
Cytidine <=> Cytosine. Cytidine + Orthophosphate <=> Cytosine + alpha-D-Ribose 1-phosphate (R02296, EC 2.4.2.2). Catalysed by pyrimidine-nucleoside phosphorylase: QU667_10675.
dCMP => dUMP. dCMP + H2O <=> dUMP + Ammonia (R01663, EC 3.5.4.12). Catalysed by dCMP deaminase: QU667_00140.
dUMP => dUDP. ATP + dUMP <=> ADP + dUDP (R02098, EC 2.7.4.9). Catalysed by dTMP kinase: QU667_02385.
dUMP => Deoxyuridine. dUMP + H2O <=> Deoxyuridine + Orthophosphate (R02102, EC 3.1.3.5). Catalysed by 5'/3'-nucleotidase: surE.
dCMP => Deoxycytidine. dCMP + H2O <=> Deoxycytidine + Orthophosphate (R01664, EC 3.1.3.5). Catalysed by 5'/3'-nucleotidase: surE.
dCMP <=> dCDP. ATP + dCMP <=> ADP + dCDP (R01665, EC 2.7.4.25). Catalysed by CMP/dCMP kinase: cmk.
Deoxycytidine => Deoxyuridine. Deoxycytidine + H2O <=> Deoxyuridine + Ammonia (R02485, EC 3.5.4.5). Catalysed by cytidine deaminase: QU667_09730.
dCTP => dUTP. dCTP + H2O <=> dUTP + Ammonia (R02325, EC 3.5.4.13). Catalysed by dCTP deaminase: QU667_10185.
dTMP => Thymidine. dTMP + H2O <=> Thymidine + Orthophosphate (R01569, EC 3.1.3.5). Catalysed by 5'/3'-nucleotidase: surE.
Thymidine <=> Thymine. Thymidine + Orthophosphate <=> Thymine + 2-Deoxy-D-ribose 1-phosphate (R01570, EC 2.4.2.2). Catalysed by pyrimidine-nucleoside phosphorylase: QU667_10675.
dTTP => dTMP. dTTP + H2O <=> dTMP + Diphosphate (R11323, EC 3.6.1.-). Catalysed by nucleoside triphosphate pyrophosphatase: QU667_10505.
Adenosine <=> Adenine. Adenosine + Orthophosphate <=> Adenine + alpha-D-Ribose 1-phosphate (R01561, EC 2.4.2.1). Catalysed by purine-nucleoside phosphorylase: deoD; purine-nucleoside/S-methyl-5'-thioadenosine phosphorylase / adenosine deaminase: pgeF.
Xanthine => Xanthosine 5'-phosphate. Xanthosine 5'-phosphate + Diphosphate <=> Xanthine + 5-Phospho-alpha-D-ribose 1-diphosphate (R02142, EC 2.4.2.8). Catalysed by hypoxanthine phosphoribosyltransferase: hpt.
Xanthosine 5'-phosphate => Xanthosine. Xanthosine 5'-phosphate + H2O <=> Xanthosine + Orthophosphate (R02719, EC 3.1.3.5). Catalysed by 5'/3'-nucleotidase: surE.
Xanthosine <=> Xanthine. Xanthosine + Orthophosphate <=> Xanthine + alpha-D-Ribose 1-phosphate (R02297, EC 2.4.2.1). Catalysed by purine-nucleoside phosphorylase: deoD.
ATP => dATP. ATP + Formate <=> dATP + CO2 + H2O (R11634, EC 1.1.98.6). Catalysed by ribonucleoside-triphosphate reductase (formate): QU667_11270.
GTP => dGTP. GTP + Formate <=> dGTP + CO2 + H2O (R11633, EC 1.1.98.6). Catalysed by ribonucleoside-triphosphate reductase (formate): QU667_11270.
UTP => UMP. UTP + H2O <=> UMP + Diphosphate (R00662, EC 3.6.1.-). Catalysed by nucleoside triphosphate pyrophosphatase: QU667_10505.
UTP => dUTP. UTP + Formate <=> dUTP + CO2 + H2O (R11635, EC 1.1.98.6). Catalysed by ribonucleoside-triphosphate reductase (formate): QU667_11270.
CTP => CMP. CTP + H2O <=> CMP + Diphosphate (R00515, EC 3.6.1.-). Catalysed by nucleoside triphosphate pyrophosphatase: QU667_10505.
CTP => dCTP. CTP + Formate <=> dCTP + CO2 + H2O (R11636, EC 1.1.98.6). Catalysed by ribonucleoside-triphosphate reductase (formate): QU667_11270.
XTP => Xanthosine 5'-phosphate. XTP + H2O <=> Xanthosine 5'-phosphate + Diphosphate (R02720, EC 3.6.1.66). Catalysed by XTP/dITP diphosphohydrolase: rdgB (QU667_07660).
dIDP <=> dITP. ATP + dIDP <=> ADP + dITP (R03530, EC 2.7.4.6). Catalysed by nucleoside-diphosphate kinase: ndk.
dITP => 2'-Deoxyinosine 5'-phosphate. dITP + H2O <=> 2'-Deoxyinosine 5'-phosphate + Diphosphate (R03531, EC 3.6.1.66). Catalysed by XTP/dITP diphosphohydrolase: rdgB.
2'-Deoxyinosine 5'-phosphate => Deoxyinosine. 2'-Deoxyinosine 5'-phosphate + H2O <=> Deoxyinosine + Orthophosphate (R12958, EC 3.1.3.5). Catalysed by 5'/3'-nucleotidase: surE.
Deoxyinosine <=> Hypoxanthine. Deoxyinosine + Orthophosphate <=> Hypoxanthine + 2-Deoxy-D-ribose 1-phosphate (R02748, EC 2.4.2.1). Catalysed by purine-nucleoside phosphorylase: deoD.
IDP <=> ITP. ATP + IDP <=> ADP + ITP (R00722, EC 2.7.4.6). Catalysed by nucleoside-diphosphate kinase: ndk.
dAMP <=> dADP. ATP + dAMP <=> ADP + dADP (R01547, EC 2.7.4.3). Catalysed by adenylate kinase: QU667_09020.
dAMP => Deoxyadenosine. dAMP + H2O <=> Deoxyadenosine + Orthophosphate (R02088, EC 3.1.3.5). Catalysed by 5'/3'-nucleotidase: surE.
Deoxyadenosine <=> Adenine. Deoxyadenosine + Orthophosphate <=> Adenine + 2-Deoxy-D-ribose 1-phosphate (R02557, EC 2.4.2.1). Catalysed by purine-nucleoside phosphorylase: deoD.

## Modules complete in this genome
Adenine ribonucleotide biosynthesis, IMP => ADP,ATP (M00049)
Guanine ribonucleotide biosynthesis, IMP => GDP,GTP (M00050)
Pyrimidine ribonucleotide biosynthesis, UMP => UDP/UTP,CDP/CTP (M00052)
